# Sulfur cycle - Paracoccus sediminicola
KEGG pathway pdim01320
Organism: Paracoccus sediminicola (Prokaryotes > Bacteria > Alphaproteobacteria > Paracoccus)
Derived from the reference map by orthology, which does not show that the pathway is active here.
Only part of this genome's gene assignments is listed here.
Class: Pathway map

Reactions
Sulfate => Adenylyl sulfate. ATP + Sulfate <=> Diphosphate + Adenylyl sulfate (R00529, EC 2.7.7.4). Catalysed by sulfate adenylyltransferase: PAF18_08500.

Modules complete in this genome
Cysteine biosynthesis, serine => cysteine (M00021)
